Transport, solvent extrusion in an organism or community that the file does not name
Subsystem of GCF_916862475 (apachecolab/GEM-Generation-Pipeline), a genome-scale metabolic model of an organism or community that the file does not name. It holds 15 reactions and 5 genes.
The model file names no subsystems; reactions are grouped by the subsystem or pathway that their identifiers have in BiGG, VMH, KEGG or MetaCyc, so a group may be only a fragment of its pathway.

1. Ampicilin  transport out via proton antiport TtgABC system  periplasmexternal (APCt6)
   Ampicillin [periplasm] + H+ [periplasm] => Ampicillin [extracellular space] + H+ [cytosol]
   Genes: WP_056865225.1

2. Chloramphenicol extrusion (CMt2ex)
   Chloramphenicol [cytosol] + H+ [periplasm] => Chloramphenicol [extracellular space] + H+ [cytosol]
   Genes: WP_056865225.1

3. Formaldehyde extrusion  pp (FALDtpp2)
   Formaldehyde [cytosol] + H+ [periplasm] => Formaldehyde [periplasm] + H+ [cytosol]
   Genes: WP_056863855.1 or WP_228941266.1

4. Indole 3 acetic acid export  periplasm (IND3ACtpp)
   H+ [periplasm] + Indole 3 acetate [cytosol] => H+ [cytosol] + Indole 3 acetate [periplasm]
   Genes: WP_056905190.1

5. Indole transport out via proton antiport  cytosolexternal (INDOLEt5)
   H+ [periplasm] + Indole [cytosol] => H+ [cytosol] + Indole [extracellular space]
   Genes: WP_056865225.1

6. Indole transport out via proton antiport  periplasmexternal (INDOLEt6)
   H+ [periplasm] + Indole [periplasm] => H+ [cytosol] + Indole [extracellular space]
   Genes: WP_056865225.1

7. M xylene  transport out via proton antiport  cytosolexternal (MXYLt5)
   H+ [periplasm] + M-Xylene [cytosol] => H+ [cytosol] + M-Xylene [extracellular space]
   Genes: WP_056865225.1

8. M xylene transport out via proton antiport  periplasmexternal (MXYLt6)
   H+ [periplasm] + M-Xylene [periplasm] => H+ [cytosol] + M-Xylene [extracellular space]
   Genes: WP_056865225.1

9. P xylene  transport out via proton antiport  cytosolexternal (PXYLt5)
   H+ [periplasm] + P-methyltoluene [cytosol] => H+ [cytosol] + P-methyltoluene [extracellular space]
   Genes: WP_056865225.1

10. P xylene transport out via proton antiport  periplasmexternal (PXYLt6)
   H+ [periplasm] + P-methyltoluene [periplasm] => H+ [cytosol] + P-methyltoluene [extracellular space]
   Genes: WP_056865225.1

11. Toluene  transport out via proton antiport  cytosolexternal (TOLt5)
   H+ [periplasm] + Toluene [cytosol] => H+ [cytosol] + Toluene [extracellular space]
   Genes: WP_056865225.1

12. Toluene  transport out via proton antiport  cytosolperiplasm (TOLt7)
   H+ [periplasm] + Toluene [cytosol] => H+ [cytosol] + Toluene [periplasm]
   Genes: WP_228942666.1

13. Toluene transport out via proton antiport  periplasmexternal (TOLt6)
   H+ [periplasm] + Toluene [periplasm] => H+ [cytosol] + Toluene [extracellular space]
   Genes: WP_056865225.1

14. Tetracycline transport via TtgABC  system (TTRCYCt5)
   H+ [periplasm] + Tetracycline [cytosol] => H+ [cytosol] + Tetracycline [extracellular space]
   Genes: WP_056865225.1

15. Tetracycline Efflux  MSF (TTRCYCt7pp)
   H+ [periplasm] + Tetracycline [cytosol] => H+ [cytosol] + Tetracycline [periplasm]
   Genes: WP_228942666.1